Pathway: Bacterial secretion system - Halomicrobium mukohataei JP60
KEGG pathway halz03070
Organism: Halomicrobium mukohataei JP60 (Prokaryotes > Archaea > Methanobacteriota > Halomicrobium)
Projected from a reference pathway through KEGG orthologs, so not all of it need apply to this organism.
Class: Environmental Information Processing > Membrane transport

Gram-negative bacteria secrete a wide range of proteins whose functions include biogenesis of organelles, such as pilli and flagella, nutrient acquisition, virulence, and efflux of drugs and other toxins. Six distinct secretion systems have been shown to mediate protein export through the inner and outer membranes of Gram-negative bacteria. These pathways are highly conserved throughout the Gram-negative bacterial species. In Gram-positive bacteria, secreted proteins are commonly translocated across the single membrane by the Sec pathway or the two-arginine (Tat) pathway.

Genes:
* E5139_09770: preprotein translocase subunit SecD [K03072]
* E5139_09765: protein translocase subunit SecF [K03074]
* secY (E5139_12375): preprotein translocase subunit SecY [K03076]
* ftsY (E5139_09320): signal recognition particle-docking protein FtsY [K03110]
* E5139_09305: signal recognition particle protein [K03106; EC 3.6.5.4]
* E5139_00715: twin-arginine translocase TatA/TatE family subunit [K03116]
* E5139_08145: preprotein translocase subunit TatC [K03118]
* E5139_08150: preprotein translocase subunit TatC [K03118]
